De Novo Triacylglycerol Biosynthesis TG(21:0/i-21:0/a-21:0) (SMP0035939, PW036841)

Organism: Homo sapiens
Category: Metabolite Pathway / Metabolic

Reactions and transport
1. NADH + Dihydroxyacetone phosphate + Hydrogen Ion => NAD + Glycerol 3-phosphate; catalysed by Glycerol-3-phosphate dehydrogenase [NAD(+)], cytoplasmic (GPD1)
2. Heneicosanoyl-CoA + Glycerol 3-phosphate => Coenzyme A + LPA(21:0/0:0); catalysed by Glycerol-3-phosphate acyltransferase 1, mitochondrial (GPAM)
3. Isoheneicosanoyl-CoA + LPA(21:0/0:0) => Coenzyme A + PA(21:0/i-21:0); catalysed by 1-acyl-sn-glycerol-3-phosphate acyltransferase alpha (AGPAT1)
4. PA(21:0/i-21:0) + Water => DG(21:0/i-21:0/0:0) + Phosphate; catalysed by Phosphatidate phosphatase LPIN1 (LPIN1)
5. Anteisoheneicosanoyl-CoA + DG(21:0/i-21:0/0:0) => TG(21:0/i-21:0/a-21:0) + Coenzyme A; catalysed by Diacylglycerol O-acyltransferase 1 (DGAT1)

Linked pathways
Glycolysis via Dihydroxyacetone phosphate

Proteins
Glycerol-3-phosphate acyltransferase 1, mitochondrial (GPAM, Q9HCL2); Glycerol-3-phosphate dehydrogenase [NAD(+)], cytoplasmic (GPD1, P21695); 1-acyl-sn-glycerol-3-phosphate acyltransferase alpha (AGPAT1, Q99943); Diacylglycerol O-acyltransferase 1 (DGAT1, O75907); Phosphatidate phosphatase LPIN1 (LPIN1, Q14693)

Metabolites
Anteisoheneicosanoyl-CoA; Coenzyme A; DG(21:0/i-21:0/0:0); Dihydroxyacetone phosphate; Glycerol 3-phosphate; Heneicosanoyl-CoA; Hydrogen Ion; Isoheneicosanoyl-CoA; LPA(21:0/0:0); NAD; NADH; PA(21:0/i-21:0); Phosphate; TG(21:0/i-21:0/a-21:0); Water

Description
A triglyceride (TG, triacylglycerol, TAG, or triacylglyceride) is an ester derived from glycerol and three fatty acids. Triglycerides are the main constituents of body fat in humans and other animals, as well as vegetable fat. They are also present in the blood to enable the bidirectional transference of adipose fat and blood glucose from the liver, and are a major component of human skin oils. (Wikipedia) De novo biosynthesis of triglycerides is also known as the phosphatidic acid pathway, and it is mainly associated with the liver and adipose tissue. All membrane-localized enzymes are coloured dark green in the image. First, dihydroxyacetone phosphate (or glycerone phosphate) from glycolysis is used by the cytosolic enzyme glycerol-3-phosphate dehydrogenase [NAD(+)] to synthesize sn-glycerol 3-phosphate. Second, the mitochondrial outer membrane enzyme glycerol-3-phosphate acyltransferase esterifies an acyl-group to the sn-1 position of sn-glycerol 3-phosphate to form 1-acyl-sn-glycerol 3-phosphate (lysophosphatidic acid or LPA). The next three steps are localized to the endoplasmic reticulum membrane. The enzyme 1-acyl-sn-glycerol-3-phosphate acyltransferase converts LPA into phosphatidic acid (1,2-diacyl-sn-glycerol 3-phosphate) by esterifying an acyl-group to the sn-2 position of the glycerol backbone. Next, magnesium-dependent phosphatidate phosphatase catalyzes the conversion of phosphatidic acid into diacylglycerol. Last, the enzyme diacylglycerol O-acyltransferase synthesizes triacylglycerol from diacylglycerol and a fatty acyl-CoA.

References
PMID 18238778, PMID 21873652, PMID 16214399, PMID 8944226, PMID 24549054, PMID 7772607, PMID 14702039, PMID 17974005